Selenocompound metabolism in Campylobacter jejuni subsp. jejuni 00-2538
Subsystem of 1380768.3 (emmamglass/PATHGENN), a genome-scale metabolic model of Campylobacter jejuni subsp. jejuni 00-2538. It holds 8 reactions and 20 genes.
The model file names no subsystems; reactions are grouped by the subsystem or pathway that their identifiers have in BiGG, VMH, KEGG or MetaCyc, so a group may be only a fragment of its pathway.
The model names genes by KEGG entries, such as cjj:CJJ81176_1392. These are probably homologs, not this organism's own genes.

reaction | equation | compartment | EC | gene rule | PMID
rxn03379_c: Selenocystathionine L-homocysteine-lyase (deaminating) | Selenocystathionine + H2O ⇌ Selenohomocysteine + NH3 + Pyruvate | cytosol | 4.4.1.8 | cjj:CJJ81176_1392 or cjb:BN148_1393 | -
rxn16206_c: 5-methyltetrahydropteroyltri-L-glutamate:L-selenohomocysteine Se-methyltransferase | 5-Methyltetrahydropteroyltri-L-glutamate + Selenohomocysteine ⇌ Tetrahydropteroyltri-L-glutamate + Selenomethionine | cytosol | 2.1.1.13, 2.1.1.14 | daa:AKL17_2636 or cjej:N564_01164 | -
rxn03263_c: Selenomethionine methanethiol-lyase (deaminating) | Selenomethionine + H2O ⇌ Methaneselenol + NH3 + 2-Oxobutyrate | cytosol | 4.4.1.1, 4.4.1.11 | cbi:CLJ_B0032 | -
rxn16213_c: methaneselenol:NADP+ oxidoreductase | Methylselenic acid + 2 NADPH + 3 H+ ⇌ Methaneselenol + 2 H2O + 2 NADP | cytosol | 1.8.1.9 | cje:Cj0146c or bbev:BBEV_2608 or tsm:ASU32_13775 or cje:Cj0559 | -
rxn23129_c: ATP:selenate adenylyltransferase | Selenate + ATP ⇌ PPi + Adenylylselenate | cytosol | 2.7.7.4 | ant:Arnit_3091 or ccoi:YSU_00810 or esa:ESA_00540 or cje:Cj1609 or cad:Curi_c25190 or bju:BJ6T_83700 or pmob:HG718_01310 or nap:C3L23_08650 or taz:TREAZ_1731 | -
rxn32752_c: Hydrogen selenide:NADP+ oxidoreductase | 3 NADPH + 4 H+ + Selenite ⇌ Selenide + 3 H2O + 3 NADP | cytosol | 1.8.1.-, 1.8.1.9 | cje:Cj0146c or bbev:BBEV_2608 or tsm:ASU32_13775 or cje:Cj0559 | -
rxn27531_c: Selenide,Water Dikinase | H2O + ATP + Selenide ⇌ Selenophosphate + Phosphate + AMP + H+ | cytosol | 2.7.9.3 | cje:Cj1504c | -
rxn35492_c: Selenocysteine synthase | L-Seryl-tRNA(Sec) + Selenophosphate ⇌ L-Selenocysteinyl-tRNA(Sec) + Phosphate + 2 H+ | cytosol | 2.9.1.1 | cje:Cj1378 | -

Genes: cjj:CJJ81176_1392, cjb:BN148_1393, ant:Arnit_3091, ccoi:YSU_00810, esa:ESA_00540, cje:Cj1609, cad:Curi_c25190, bju:BJ6T_83700, pmob:HG718_01310, nap:C3L23_08650, taz:TREAZ_1731, cje:Cj0146c, bbev:BBEV_2608, tsm:ASU32_13775, cje:Cj0559, daa:AKL17_2636, cjej:N564_01164, cbi:CLJ_B0032, cje:Cj1504c, cje:Cj1378